One subsystem of Path2Models BMID000000142404, a genome-scale metabolic model of Thermobacillus composti (strain DSM 18247 / JCM 13945 / KWC4): 17 reactions and 19 genes.
The model assigns no subsystems; reactions are grouped by the KEGG pathway of their KEGG reaction, so a group may be only a fragment of its pathway. Arrows are two-way because the pipeline did not curate directions.

1. D-fructose-1,6-bisphosphate D-glyceraldehyde-3-phosphate-lyase (glycerone-phosphate-forming), EC 4.1.2.13
   D-fructofuranose 1,6-bisphosphate(4-) <=> D-glyceraldehyde 3-phosphate + glycerone phosphate  (intracellular)
   Genes: Theco_1180 or Theco_1182 or Theco_3540
   KEGG R01068, R01070

2. D-glyceraldehyde-3-phosphate:NAD+ oxidoreductase (phosphorylating), EC 1.2.1.12, 1.2.1.13, 1.2.1.59
   H(+) + NADH(2-) + 3-phosphonato-D-glyceroyl phosphate(4-) <=> D-glyceraldehyde 3-phosphate + NAD(+) + phosphate  (intracellular)
   Genes: Theco_3487
   KEGG R01061

3. D-glyceraldehyde-3-phosphate aldose-ketose-isomerase, EC 5.3.1.1
   glycerone phosphate <=> D-glyceraldehyde 3-phosphate  (intracellular)
   Genes: Theco_3485
   KEGG R01015

4. Sedoheptulose-7-phosphate:D-glyceraldehyde-3-phosphate glycolaldehyde transferase, EC 2.2.1.1
   sedoheptulose 7-phosphate(2-) + D-glyceraldehyde 3-phosphate <=> D-xylulose 5-phosphate(2-) + D-ribose 5-phosphate  (intracellular)
   Genes: Theco_0387 or Theco_0613 or Theco_1278 or Theco_1279
   KEGG R01641

5. D-ribose-5-phosphate aldose-ketose-isomerase, EC 5.3.1.20, 5.3.1.6
   D-ribulose 5-phosphate(2-) <=> D-ribose 5-phosphate  (intracellular)
   Genes: Theco_3882
   KEGG R01056

6. D-Ribulose-5-phosphate 3-epimerase, EC 5.1.3.1
   D-xylulose 5-phosphate(2-) <=> D-ribulose 5-phosphate(2-)  (intracellular)
   Genes: Theco_2178
   KEGG R01529

7. D-Fructose 6-phosphate:D-glyceraldehyde-3-phosphate glycolaldehyde transferase, EC 2.2.1.1
   D-xylulose 5-phosphate(2-) + D-erythrose 4-phosphate(2-) <=> D-glyceraldehyde 3-phosphate + beta-D-fructofuranose 6-phosphate(2-)  (intracellular)
   Genes: Theco_0387 or Theco_0613 or Theco_1278 or Theco_1279
   KEGG R01067, R01830

8. D-glyceraldehyde-3-phosphate:NADP+ oxidoreductase (phosphorylating), EC 1.2.1.13, 1.2.1.59
   H(+) + 3-phosphonato-D-glyceroyl phosphate(4-) + NADPH <=> NADP(+) + D-glyceraldehyde 3-phosphate + phosphate  (intracellular)
   Genes: Theco_3487
   KEGG R01063

9. (S)-malate:NADP+ oxidoreductase, EC 1.1.1.299, 1.1.1.82
   H(+) + oxaloacetate + NADPH <=> NADP(+) + (S)-malate  (intracellular)
   Genes: Theco_2612
   KEGG R00343

10. (S)-malate:NAD+ oxidoreductase, EC 1.1.1.299, 1.1.1.37, 1.1.1.38
   H(+) + NADH(2-) + oxaloacetate <=> NAD(+) + (S)-malate  (intracellular)
   Genes: Theco_2612
   KEGG R00342

11. (S)-malate:NAD+ oxidoreductase (decarboxylating), EC 1.1.1.38, 1.1.1.39, 1.1.1.40, 4.1.1.3
   NAD(+) + (S)-malate <=> NADH(2-) + CO(2) + pyruvate  (intracellular)
   Genes: Theco_1483
   KEGG R00214

12. phosphate:oxaloacetate carboxy-lyase (adding phosphate;phosphoenolpyruvate-forming), EC 4.1.1.31
   H(+) + oxaloacetate + phosphate <=> CO(2) + H2O + phosphoenolpyruvate  (intracellular)
   Genes: Theco_0339
   KEGG R00345

13. ATP:oxaloacetate carboxy-lyase (transphosphorylating;phosphoenolpyruvate-forming), EC 4.1.1.49
   CO(2) + ADP + phosphoenolpyruvate <=> ATP + oxaloacetate  (intracellular)
   Genes: Theco_0339
   KEGG R00341

14. L-Alanine:2-oxoglutarate aminotransferase, EC 2.6.1.2
   pyruvate + L-glutamate <=> 2-oxoglutarate + L-alanine zwitterion  (intracellular)
   Genes: Theco_3325
   KEGG R00258

15. D-Fructose-1,6-bisphosphate 1-phosphohydrolase, EC 3.1.3.11
   H2O + D-fructofuranose 1,6-bisphosphate(4-) <=> beta-D-fructofuranose 6-phosphate(2-) + phosphate  (intracellular)
   Genes: Theco_0585 or Theco_1176 or Theco_1422
   KEGG R00762, R04780

16. Sedoheptulose 1,7-bisphosphate D-glyceraldehyde-3-phosphate-lyase, EC 4.1.2.-, 4.1.2.13
   D-erythrose 4-phosphate(2-) + glycerone phosphate <=> sedoheptulose 1,7-bisphosphate(4-)  (intracellular)
   Genes: Theco_1180 or Theco_1182 or Theco_3540
   KEGG R01829

17. ATP:3-phospho-D-glycerate 1-phosphotransferase, EC 2.7.2.3
   3-phosphonato-D-glyceroyl phosphate(4-) + ADP <=> 3-phospho-D-glycerate + ATP  (intracellular)
   Genes: Theco_3486
   KEGG R01512

Genes: Theco_1180, Theco_1182, Theco_3540, Theco_3487, Theco_3485, Theco_0585, Theco_1176, Theco_1422, Theco_3486, Theco_2612, Theco_0387, Theco_0613, Theco_1278, Theco_1279, Theco_3882, Theco_2178, Theco_0339, Theco_1483, Theco_3325

Subsystem: Carbon fixation in photosynthetic organisms